Nicotinic acid synthesis from TRP in Saccharomyces cerevisiae S288C
Subsystem of iFF708 (Sophlechim/Modelagem-in-silico-de-plataformas-microbianas-em-escala-gen-mica), a genome-scale metabolic model of Saccharomyces cerevisiae S288C. It holds 13 reactions and 9 genes.

- ATP_C10H16N5O13P3 + nicotinamide mononucleotide_C11H15N2O8P => diphosphate_H4O7P2 + NAD(+)_C21H27N7O14P2 in the mitochondrion. Nicotinamide-nucleotide adenylyltransferase 1 (EC 2.7.7.1), encoded by NMA1.
- ATP_C10H16N5O13P3 + NAD(+)_C21H27N7O14P2 => ADP_C10H15N5O10P2 + NADP(+)_C21H28N7O17P3 in the mitochondrion. NADH kinase POS5, mitochondrial (EC 2.7.1.86), encoded by POS5.
- NADP(+)_C21H28N7O17P3 => phosphate_H3O4P + NAD(+)_C21H27N7O14P2 in the mitochondrion. NADP phosphatase (EC 3.1.2.-), no gene assigned.
- NAD(+)_C21H27N7O14P2 => nicotinamide_C6H6N2O + 5-deoxy-D-ribofuranos-5-yl-ADP_C15H23N5O14P2 in the mitochondrion. NAD+ nucleosidase, mitochondrial (EC 3.2.2.5), no gene assigned.
- nicotinamide_C6H6N2O <=> nicotinate_C6H5NO2 + NH3_H3N in the mitochondrion. Nicotinamidase (EC 3.5.1.19), encoded by PNC1.
- NH3_H3N + ATP_C10H16N5O13P3 + deamido-NAD(+)_C21H26N6O15P2 => AMP_C10H14N5O7P + diphosphate_H4O7P2 + NAD(+)_C21H27N7O14P2 in the mitochondrion. Glutamine-dependent NAD(+) synthetase (EC 6.3.5.1), encoded by QNS1.
- ATP_C10H16N5O13P3 + NAD(+)_C21H27N7O14P2 => ADP_C10H15N5O10P2 + NADP(+)_C21H28N7O17P3 in the mitochondrion. ATP-NADH kinase (EC 2.7.1.-), encoded by YEF1.
- ATP_C10H16N5O13P3 + NAD(+)_C21H27N7O14P2 => ADP_C10H15N5O10P2 + NADP(+)_C21H28N7O17P3 in the mitochondrion. NAD(+) kinase (EC 2.7.1.23), encoded by UTR1.
- nicotinate_C6H5NO2 + 5-phospho-alpha-D-ribose 1-diphosphate_C5H13O14P3 => nicotinate D-ribonucleotide_C11H14NO9P + diphosphate_H4O7P2 in the mitochondrion. Nicotinate phosphoribosyltransferase (EC 2.4.2.11), encoded by NPT1.
- nicotinate D-ribonucleotide_C11H14NO9P + ATP_C10H16N5O13P3 => diphosphate_H4O7P2 + deamido-NAD(+)_C21H26N6O15P2 in the mitochondrion. Nicotinamide-nucleotide adenylyltransferase 1 (EC 2.7.7.1), encoded by NMA1.
- phosphate_H3O4P + adenosine_C10H13N5O4 <=> adenine_C5H5N5 + alpha-D-ribose 1-phosphate_C5H11O8P in the mitochondrion. Purine nucleoside phosphorylase (EC 2.4.2.1), encoded by PNP1.
- guanosine_C10H13N5O5 + phosphate_H3O4P <=> guanine_C5H5N5O + alpha-D-ribose 1-phosphate_C5H11O8P in the mitochondrion. Purine nucleoside phosphorylase (EC 2.4.2.1), encoded by PNP1.
- 5-phospho-alpha-D-ribose 1-diphosphate_C5H13O14P3 + quinolinate_C7H5NO4 => nicotinate D-ribonucleotide_C11H14NO9P + CO2_CO2 + diphosphate_H4O7P2 in the mitochondrion. Nicotinate-nucleotide pyrophosphorylase [carboxylating] (EC 2.4.2.19), encoded by BNA6.

Genes: POS5, QNS1, NPT1, YEF1, PNC1, UTR1, PNP1, NMA1, BNA6